Bacillus timonensis JC401 (AlGepe/BioDataAnalysis): Ubiquinone and other terpenoid-quinone biosynthesis
Organism: Peptoniphilus timonensis JC401
19 reactions and 12 genes.

reaction | equation | compartment | EC | gene rule | PMID
S-adenosylmethione:2-demthylmenaquinone methyltransferase (menaquinone 8) | S-Adenosyl-L-methionine + 2-Demethylmenaquinone 8 <=> proton + S-Adenosyl-L-homocysteine + Menaquinone 8 | cytosol | - | g.23344.CDS.123 or g.23344.CDS.4540 or g.23344.CDS.2749 | -
2-heptaprenyl-1,4-naphthoquinone methyltransferase (EC 2.1.1.163) | S-Adenosyl-L-methionine + Demethylphylloquinone <=> proton + S-Adenosyl-L-homocysteine + phylloquinone | cytosol | 2.1.1.- | g.23344.CDS.2749 or g.23344.CDS.4540 or g.23344.CDS.123 | -
Hydroxybenzoate octaprenyltransferase | 4-hydroxybenzoate + all-trans-Octaprenyl diphosphate => Diphosphate + 3-Octaprenyl-4-hydroxybenzoate | cytosol | 2.5.1.39 | unknown gene | -
Octaprenyl-hydroxybenzoate decarboxylase | proton + 3-Octaprenyl-4-hydroxybenzoate => carbon dioxide + 2-Octaprenylphenol | cytosol | 4.1.1.- | unknown gene | -
R04987 | proton + Nicotinamide adenine dinucleotide phosphate - reduced + O2 + 2-Octaprenylphenol => Water + Nicotinamide adenine dinucleotide phosphate + 2-Octaprenyl-6-hydroxyphenol | cytosol | 1.14.13.- | g.23344.CDS.495 | -
2-octaprenyl-6-hydroxyphenol methylase | S-Adenosyl-L-methionine + 2-Octaprenyl-6-hydroxyphenol => proton + S-Adenosyl-L-homocysteine + 2-Octaprenyl-6-methoxyphenol | cytosol | 2.1.1.222, 2.1.1.64 | unknown gene | -
2-octaprenyl-6-methoxyphenol hydroxylase (anaerobic) | 3 Water + Nicotinamide adenine dinucleotide + 2 ATP + 2-Octaprenyl-6-methoxyphenol => 3 proton + Nicotinamide adenine dinucleotide - reduced + 2 hydrogenphosphate + 2 ADP + 2-Octaprenyl-6-methoxy-1,4-benzoquinol | cytosol | 1.14.13.- | - | -
2-Octaprenyl-6-methoxy-benzoquinol methylase | S-Adenosyl-L-methionine + 2-Octaprenyl-6-methoxy-1,4-benzoquinol => proton + S-Adenosyl-L-homocysteine + 2-Octaprenyl-3-methyl-6-methoxy- 1,4-benzoquinol | cytosol | 2.1.1.201 | - | -
2-Octaprenyl-3-methyl-6-methoxy-1,4-benzoquinol hydroxylase (anaerobic) | 3 Water + Nicotinamide adenine dinucleotide + 2 ATP + 2-Octaprenyl-3-methyl-6-methoxy- 1,4-benzoquinol => 3 proton + Nicotinamide adenine dinucleotide - reduced + 2 hydrogenphosphate + 2 ADP + 2-Octaprenyl-3-methyl-5-hydroxy-6-methoxy-1,4-benzoquinol | cytosol | 1.14.13.- | - | -
3-Dimethylubiquinonol 3-methyltransferase | S-Adenosyl-L-methionine + 2-Octaprenyl-3-methyl-5-hydroxy-6-methoxy-1,4-benzoquinol => proton + S-Adenosyl-L-homocysteine + Ubiquinol-8 | cytosol | 2.1.1.64 | - | -
2-Octaprenylphenol hydroxylase (anaerobic) | 3 Water + Nicotinamide adenine dinucleotide + 2 ATP + 2-Octaprenylphenol => 3 proton + Nicotinamide adenine dinucleotide - reduced + 2 hydrogenphosphate + 2 ADP + 2-Octaprenyl-6-hydroxyphenol | cytosol | - | - | -
isochorismate synthase | chorismate <=> Isochorismate | cytosol | 5.4.99.6 | g.23344.CDS.3470 or g.23344.CDS.3397 | -
2-succinyl-5-enolpyruvyl-6-hydroxy-3-cyclohexene-1-carboxylic-acid synthase | proton + 2-Oxoglutarate + Isochorismate => carbon dioxide + 2-Succinyl-5-enolpyruvyl-6-hydroxy-3-cyclohexene-1-carboxylate | cytosol | 2.2.1.9 | g.23344.CDS.3712 | -
2-succinyl-6-hydroxy-2,4-cyclohexadiene-1-carboxylate synthase | 2-Succinyl-5-enolpyruvyl-6-hydroxy-3-cyclohexene-1-carboxylate => pyruvate + 2-Succinyl-6-hydroxy-2,4-cyclohexadiene-1-carboxylate | cytosol | 4.2.99.20 | g.23344.CDS.3858 | -
O-succinylbenzoate-CoA synthase | 2-Succinyl-6-hydroxy-2,4-cyclohexadiene-1-carboxylate => Water + o-Succinylbenzoate | cytosol | 4.2.1.- | g.23344.CDS.3970 | -
o-succinylbenzoate-CoA ligase | Coenzyme A + ATP + o-Succinylbenzoate => AMP + Diphosphate + O-Succinylbenzoyl-CoA | cytosol | 6.2.1.26 | g.23344.CDS.3909 | -
naphthoate synthase | O-Succinylbenzoyl-CoA => Coenzyme A + 1,4-Dihydroxy-2-naphthoate | cytosol | 4.1.3.36 | g.23344.CDS.3895 or g.23344.CDS.4570 | -
1,4-dihydroxy-2-naphthoate octaprenyltransferase | proton + 1,4-Dihydroxy-2-naphthoate + all-trans-Octaprenyl diphosphate => carbon dioxide + Diphosphate + 2-Demethylmenaquinol 8 | cytosol | 2.5.1.74 | unknown gene | -
Naphthoate synthase (EC 4.1.3.36) | proton + O-Succinylbenzoyl-CoA => Water + 1,4-Dihydroxy-2-naphthoyl-CoA | cytosol | - | g.23344.CDS.3895 or g.23344.CDS.4570 | -